Glutathione metabolism in Homo sapiens
Subsystem of ecModel_batch (SysBioChalmers/EnzymeConstrained_humanModels), a genome-scale metabolic model of Homo sapiens. It holds 88 reactions and 33 genes.

reaction | equation | compartment | EC | gene rule | PMID
(arm) | 2 GSH + H2O2 => pmet_HMR_4120 | extracellular | - | GPX7 or PRDX1 or PRDX6 or PRDX5 or GPX8 or PRDX3 or GPX4 or PRDX2 or GPX2 or GPX6 or GPX3 or GPX5 or GPX1 | -
(No1) | 4.1459e-07 prot_Q96SL4 + pmet_HMR_4120 => GSSG + 2 H2O | extracellular | - | GPX7 | -
(No2) | 2.9026e-07 prot_Q06830 + pmet_HMR_4120 => GSSG + 2 H2O | extracellular | - | PRDX1 | -
(No3) | 2.9026e-07 prot_P30041 + pmet_HMR_4120 => GSSG + 2 H2O | extracellular | - | PRDX6 | -
(No4) | 2.9026e-07 prot_P30044 + pmet_HMR_4120 => GSSG + 2 H2O | extracellular | - | PRDX5 | -
(No5) | 4.1459e-07 prot_Q8TED1 + pmet_HMR_4120 => GSSG + 2 H2O | extracellular | - | GPX8 | -
(No6) | 2.9026e-07 prot_P30048 + pmet_HMR_4120 => GSSG + 2 H2O | extracellular | - | PRDX3 | -
(No7) | 3.0525e-06 prot_P36969 + pmet_HMR_4120 => GSSG + 2 H2O | extracellular | - | GPX4 | -
(No8) | 2.9026e-07 prot_P32119 + pmet_HMR_4120 => GSSG + 2 H2O | extracellular | - | PRDX2 | -
(No9) | 4.1459e-07 prot_P18283 + pmet_HMR_4120 => GSSG + 2 H2O | extracellular | - | GPX2 | -
(No10) | 4.1459e-07 prot_P59796 + pmet_HMR_4120 => GSSG + 2 H2O | extracellular | - | GPX6 | -
(No11) | 4.1459e-07 prot_P22352 + pmet_HMR_4120 => GSSG + 2 H2O | extracellular | - | GPX3 | -
(No12) | 4.1459e-07 prot_O75715 + pmet_HMR_4120 => GSSG + 2 H2O | extracellular | - | GPX5 | -
(No13) | 4.1459e-07 prot_P07203 + pmet_HMR_4120 => GSSG + 2 H2O | extracellular | - | GPX1 | -
(arm) | GSH + H2O => pmet_HMR_4176 | extracellular | - | GGT5 or GGT1 or GGTLC2 or GGT7 or ENSG00000133475 or GGT6 or GGTLC3 | -
(No1) | 2.4155e-07 prot_P36269 + pmet_HMR_4176 => cys-gly + glutamate | extracellular | - | GGT5 | -
(arm) | cys-gly + H2O => pmet_HMR_4329 | extracellular | - | LAP3 or NPEPPS or ANPEP | -
(No1) | 2.3481e-06 prot_P28838 + pmet_HMR_4329 => cysteine + glycine | extracellular | - | LAP3 | -
(No2) | 1.9701e-06 prot_P55786 + pmet_HMR_4329 => cysteine + glycine | extracellular | - | NPEPPS | -
(No3) | 9.1676e-07 prot_P15144 + pmet_HMR_4329 => cysteine + glycine | extracellular | - | ANPEP | -
(No2) | 2.4155e-07 prot_P19440 + pmet_HMR_4176 => cys-gly + glutamate | extracellular | - | GGT1 | -
(No3) | 2.4155e-07 prot_Q14390 + pmet_HMR_4176 => cys-gly + glutamate | extracellular | - | GGTLC2 | -
(No4) | 2.4155e-07 prot_Q9UJ14 + pmet_HMR_4176 => cys-gly + glutamate | extracellular | - | GGT7 | -
(No5) | 2.4155e-07 prot_P36268 + pmet_HMR_4176 => cys-gly + glutamate | extracellular | - | ENSG00000133475 | -
(No6) | 2.4155e-07 prot_Q6P531 + pmet_HMR_4176 => cys-gly + glutamate | extracellular | - | GGT6 | -
(No7) | 2.4155e-07 prot_B5MD39 + pmet_HMR_4176 => cys-gly + glutamate | extracellular | - | GGTLC3 | -
(No1) | GSSG [cytosol] + H+ [cytosol] + NADH [cytosol] + 1.3228e-06 prot_P00390 [extracellular] => 2 GSH [cytosol] + NAD+ [cytosol] | several | - | GSR | -
(arm) | 2 GSH + H2O2 => pmet_HMR_4116 | cytosol | - | GPX7 or PRDX1 or PRDX6 or PRDX5 or GPX8 or PRDX3 or GPX4 or PRDX2 or GPX2 or GPX6 or GPX3 or GPX5 or GPX1 | -
(No1) | pmet_HMR_4116 [cytosol] + 4.1459e-07 prot_Q96SL4 [extracellular] => GSSG [cytosol] + 2 H2O [cytosol] | several | - | GPX7 | -
(No2) | pmet_HMR_4116 [cytosol] + 2.9026e-07 prot_Q06830 [extracellular] => GSSG [cytosol] + 2 H2O [cytosol] | several | - | PRDX1 | -
(No3) | 2.9026e-07 prot_P30041 [extracellular] + pmet_HMR_4116 [cytosol] => GSSG [cytosol] + 2 H2O [cytosol] | several | - | PRDX6 | -
(No4) | pmet_HMR_4116 [cytosol] + 2.9026e-07 prot_P30044 [extracellular] => GSSG [cytosol] + 2 H2O [cytosol] | several | - | PRDX5 | -
(No5) | pmet_HMR_4116 [cytosol] + 4.1459e-07 prot_Q8TED1 [extracellular] => GSSG [cytosol] + 2 H2O [cytosol] | several | - | GPX8 | -
(No6) | pmet_HMR_4116 [cytosol] + 2.9026e-07 prot_P30048 [extracellular] => GSSG [cytosol] + 2 H2O [cytosol] | several | - | PRDX3 | -
(No7) | pmet_HMR_4116 [cytosol] + 3.0525e-06 prot_P36969 [extracellular] => GSSG [cytosol] + 2 H2O [cytosol] | several | - | GPX4 | -
(No8) | pmet_HMR_4116 [cytosol] + 2.9026e-07 prot_P32119 [extracellular] => GSSG [cytosol] + 2 H2O [cytosol] | several | - | PRDX2 | -
(No9) | pmet_HMR_4116 [cytosol] + 4.1459e-07 prot_P18283 [extracellular] => GSSG [cytosol] + 2 H2O [cytosol] | several | - | GPX2 | -
(No10) | pmet_HMR_4116 [cytosol] + 4.1459e-07 prot_P59796 [extracellular] => GSSG [cytosol] + 2 H2O [cytosol] | several | - | GPX6 | -
(No11) | pmet_HMR_4116 [cytosol] + 4.1459e-07 prot_P22352 [extracellular] => GSSG [cytosol] + 2 H2O [cytosol] | several | - | GPX3 | -
(No12) | pmet_HMR_4116 [cytosol] + 4.1459e-07 prot_O75715 [extracellular] => GSSG [cytosol] + 2 H2O [cytosol] | several | - | GPX5 | -
(No13) | pmet_HMR_4116 [cytosol] + 4.1459e-07 prot_P07203 [extracellular] => GSSG [cytosol] + 2 H2O [cytosol] | several | - | GPX1 | -
(arm) | GSH + H2O => pmet_HMR_4175 | cytosol | - | GGT5 or GGT1 or GGTLC2 or GGT7 or ENSG00000133475 or GGT6 or GGTLC3 | -
(No1) | pmet_HMR_4175 [cytosol] + 2.4155e-07 prot_P36269 [extracellular] => cys-gly [cytosol] + glutamate [cytosol] | several | - | GGT5 | -
(arm) | cys-gly + H2O => pmet_HMR_4328 | cytosol | - | LAP3 or NPEPPS or ANPEP | -
(No1) | pmet_HMR_4328 [cytosol] + 2.3481e-06 prot_P28838 [extracellular] => cysteine [cytosol] + glycine [cytosol] | several | - | LAP3 | -
(No1) | ATP [cytosol] + cysteine [cytosol] + glutamate [cytosol] + 3.3875e-05 prot_P48506 [extracellular] + 3.3875e-05 prot_P48507 [extracellular] => ADP [cytosol] + gamma-glutamyl-cysteine [cytosol] + H+ [cytosol] + Pi [cytosol] | several | - | GCLC and GCLM | -
(No1) | ATP [cytosol] + gamma-glutamyl-cysteine [cytosol] + glycine [cytosol] + 1.7715e-05 prot_P48637 [extracellular] => ADP [cytosol] + GSH [cytosol] + H+ [cytosol] + Pi [cytosol] | several | - | GSS | -
(arm) | alanine + GSH => pmet_HMR_8769 | cytosol | - | GGT5 or GGT1 or GGTLC2 or GGT7 or ENSG00000133475 or GGTLC1 or GGT6 | -
(No1) | 2.4155e-07 prot_P36269 [extracellular] + pmet_HMR_8769 [cytosol] => (5-L-glutamyl)-L-amino acid [extracellular] + cys-gly [extracellular] | several | - | GGT5 | -
(arm) | (5-L-glutamyl)-L-amino acid => pmet_HMR_8770 | extracellular | - | GGCT or GGACT | -
(No1) | 1.5179e-05 prot_O75223 [extracellular] + pmet_HMR_8770 [extracellular] => 5-oxoproline [cytosol] + alanine [cytosol] | several | - | GGCT | -
(No1) | 5-oxoproline [cytosol] + ATP [cytosol] + 2 H2O [cytosol] + 0.0023742 prot_O14841 [extracellular] => ADP [cytosol] + glutamate [cytosol] + H+ [cytosol] + Pi [cytosol] | several | - | OPLAH | -
(No2) | 1.5179e-05 prot_Q9BVM4 [extracellular] + pmet_HMR_8770 [extracellular] => 5-oxoproline [cytosol] + alanine [cytosol] | several | - | GGACT | -
(No2) | 2.4155e-07 prot_P19440 [extracellular] + pmet_HMR_8769 [cytosol] => (5-L-glutamyl)-L-amino acid [extracellular] + cys-gly [extracellular] | several | - | GGT1 | -
(No3) | 2.4155e-07 prot_Q14390 [extracellular] + pmet_HMR_8769 [cytosol] => (5-L-glutamyl)-L-amino acid [extracellular] + cys-gly [extracellular] | several | - | GGTLC2 | -
(No4) | 2.4155e-07 prot_Q9UJ14 [extracellular] + pmet_HMR_8769 [cytosol] => (5-L-glutamyl)-L-amino acid [extracellular] + cys-gly [extracellular] | several | - | GGT7 | -
(No5) | 2.4155e-07 prot_P36268 [extracellular] + pmet_HMR_8769 [cytosol] => (5-L-glutamyl)-L-amino acid [extracellular] + cys-gly [extracellular] | several | - | ENSG00000133475 | -
(No6) | pmet_HMR_8769 [cytosol] + 2.4155e-07 prot_Q9BX51 [extracellular] => (5-L-glutamyl)-L-amino acid [extracellular] + cys-gly [extracellular] | several | - | GGTLC1 | -
(No7) | 2.4155e-07 prot_Q6P531 [extracellular] + pmet_HMR_8769 [cytosol] => (5-L-glutamyl)-L-amino acid [extracellular] + cys-gly [extracellular] | several | - | GGT6 | -
(arm) | gamma-glutamyl-cysteine => pmet_HMR_4708 | cytosol | - | GGCT or GGACT | -
(No1) | pmet_HMR_4708 [cytosol] + 1.5179e-05 prot_O75223 [extracellular] => 5-oxoproline [cytosol] + cysteine [cytosol] | several | - | GGCT | -
(No2) | pmet_HMR_4708 [cytosol] + 1.5179e-05 prot_Q9BVM4 [extracellular] => 5-oxoproline [cytosol] + cysteine [cytosol] | several | - | GGACT | -
(No2) | pmet_HMR_4328 [cytosol] + 1.9701e-06 prot_P55786 [extracellular] => cysteine [cytosol] + glycine [cytosol] | several | - | NPEPPS | -
(No3) | pmet_HMR_4328 [cytosol] + 9.1676e-07 prot_P15144 [extracellular] => cysteine [cytosol] + glycine [cytosol] | several | - | ANPEP | -
(No2) | pmet_HMR_4175 [cytosol] + 2.4155e-07 prot_P19440 [extracellular] => cys-gly [cytosol] + glutamate [cytosol] | several | - | GGT1 | -
(No3) | pmet_HMR_4175 [cytosol] + 2.4155e-07 prot_Q14390 [extracellular] => cys-gly [cytosol] + glutamate [cytosol] | several | - | GGTLC2 | -
(No4) | pmet_HMR_4175 [cytosol] + 2.4155e-07 prot_Q9UJ14 [extracellular] => cys-gly [cytosol] + glutamate [cytosol] | several | - | GGT7 | -
(No5) | pmet_HMR_4175 [cytosol] + 2.4155e-07 prot_P36268 [extracellular] => cys-gly [cytosol] + glutamate [cytosol] | several | - | ENSG00000133475 | -
(No6) | pmet_HMR_4175 [cytosol] + 2.4155e-07 prot_Q6P531 [extracellular] => cys-gly [cytosol] + glutamate [cytosol] | several | - | GGT6 | -
(No7) | pmet_HMR_4175 [cytosol] + 2.4155e-07 prot_B5MD39 [extracellular] => cys-gly [cytosol] + glutamate [cytosol] | several | - | GGTLC3 | -
(No1) | GSSG [mitochondria] + H+ [mitochondria] + NADH [mitochondria] + 1.3228e-06 prot_P00390 [extracellular] => 2 GSH [mitochondria] + NAD+ [mitochondria] | several | - | GSR | -
(arm) | 2 GSH + H2O2 => pmet_HMR_4121 | mitochondria | - | GPX7 or PRDX1 or PRDX6 or PRDX5 or GPX8 or PRDX3 or GPX4 or PRDX2 or GPX2 or GPX6 or GPX3 or GPX5 or GPX1 | -
(No1) | 4.1459e-07 prot_Q96SL4 [extracellular] + pmet_HMR_4121 [mitochondria] => GSSG [mitochondria] + 2 H2O [mitochondria] | several | - | GPX7 | -
(No2) | 2.9026e-07 prot_Q06830 [extracellular] + pmet_HMR_4121 [mitochondria] => GSSG [mitochondria] + 2 H2O [mitochondria] | several | - | PRDX1 | -
(No3) | 2.9026e-07 prot_P30041 [extracellular] + pmet_HMR_4121 [mitochondria] => GSSG [mitochondria] + 2 H2O [mitochondria] | several | - | PRDX6 | -
(No4) | 2.9026e-07 prot_P30044 [extracellular] + pmet_HMR_4121 [mitochondria] => GSSG [mitochondria] + 2 H2O [mitochondria] | several | - | PRDX5 | -
(No5) | 4.1459e-07 prot_Q8TED1 [extracellular] + pmet_HMR_4121 [mitochondria] => GSSG [mitochondria] + 2 H2O [mitochondria] | several | - | GPX8 | -
(No6) | 2.9026e-07 prot_P30048 [extracellular] + pmet_HMR_4121 [mitochondria] => GSSG [mitochondria] + 2 H2O [mitochondria] | several | - | PRDX3 | -
(No7) | 3.0525e-06 prot_P36969 [extracellular] + pmet_HMR_4121 [mitochondria] => GSSG [mitochondria] + 2 H2O [mitochondria] | several | - | GPX4 | -
(No8) | 2.9026e-07 prot_P32119 [extracellular] + pmet_HMR_4121 [mitochondria] => GSSG [mitochondria] + 2 H2O [mitochondria] | several | - | PRDX2 | -
(No9) | 4.1459e-07 prot_P18283 [extracellular] + pmet_HMR_4121 [mitochondria] => GSSG [mitochondria] + 2 H2O [mitochondria] | several | - | GPX2 | -
(No10) | 4.1459e-07 prot_P59796 [extracellular] + pmet_HMR_4121 [mitochondria] => GSSG [mitochondria] + 2 H2O [mitochondria] | several | - | GPX6 | -
(No11) | 4.1459e-07 prot_P22352 [extracellular] + pmet_HMR_4121 [mitochondria] => GSSG [mitochondria] + 2 H2O [mitochondria] | several | - | GPX3 | -
(No12) | 4.1459e-07 prot_O75715 [extracellular] + pmet_HMR_4121 [mitochondria] => GSSG [mitochondria] + 2 H2O [mitochondria] | several | - | GPX5 | -
(No13) | 4.1459e-07 prot_P07203 [extracellular] + pmet_HMR_4121 [mitochondria] => GSSG [mitochondria] + 2 H2O [mitochondria] | several | - | GPX1 | -
(No1) | formylglutathione [cytosol] + H+ [cytosol] + NADH [cytosol] + 5.4466e-07 prot_P11766 [extracellular] => hydroxymethylglutathione [cytosol] + NAD+ [cytosol] | several | - | ADH5 | -
(reversible) (No1) | hydroxymethylglutathione [cytosol] + NAD+ [cytosol] + 1.5288e-07 prot_P11766 [extracellular] => formylglutathione [cytosol] + H+ [cytosol] + NADH [cytosol] | several | - | ADH5 | -
(No1) | formylglutathione [cytosol] + H2O [cytosol] + 4.9374e-08 prot_P10768 [extracellular] => formate [cytosol] + GSH [cytosol] + H+ [cytosol] | several | - | ESD | -

Genes: GSR, OPLAH, ADH5, ESD, GPX7, PRDX1, PRDX6, PRDX5, GPX8, PRDX3, GPX4, PRDX2, GPX2, GPX6, GPX3, GPX5, GPX1, GGT5, GGT1, GGTLC2, GGT7, ENSG00000133475, GGT6, GGTLC3, GCLC, GCLM, GSS, LAP3, NPEPPS, ANPEP, GGCT, GGACT, GGTLC1